metaCycRxns (SysBioChalmers/RAVEN): syringetin biosynthesis
Organism: an organism or community that the file does not name
5 reactions.

1. flavonoid,NADPH:oxygen oxidoreductase (3'-hydroxylating) (RXN-525), EC 1.14.14.82
   Aromadendrin + O2 + Red-NADPH-Hemoprotein-Reductases => Taxifolin + Flavin + H+ + H2O

2. RXN-13718
   Taxifolin + O2 + Red-NADPH-Hemoprotein-Reductases => Ampelopsin + Flavin + H2O

3. dihydroflavonol,2-oxoglutarate:oxygen oxidoreductase (RXN-8450), EC 1.14.20.6
   2-Oxoglutarate + Ampelopsin + O2 => CO2 + Myricetin + Succinate + H2O

4. S-adenosyl-L-methionine:myricetin O-methyltransferase (RXN-8451), EC 2.1.1.267
   Myricetin + S-Adenosyl-L-methionine => S-Adenosyl-homocysteine + Laricitrin + H+
   Evidence: PMID 12482447

5. S-adenosyl-L-methionine:myricetin O-methyltransferase (RXN-8452), EC 2.1.1.267
   Laricitrin + S-Adenosyl-L-methionine => S-Adenosyl-homocysteine + H+ + Syringetin
   Evidence: PMID 12482447